ecModel_batch (SysBioChalmers/EnzymeConstrained_humanModels): Blood group biosynthesis
Organism: Homo sapiens
48 reactions and 12 genes.

- LacCer pool [Golgi apparatus] + UDP-N-acetylglucosamine [Golgi apparatus] + 0.00029869 prot_Q9BYG0 [extracellular] -> H+ [Golgi apparatus] + lc3Cer [Golgi apparatus] + UDP [Golgi apparatus]. (No1), encoded by B3GNT5.
- lc3Cer [Golgi apparatus] + UDP-galactose [Golgi apparatus] + 5.4616e-08 prot_Q9Y2C3 [extracellular] -> H+ [Golgi apparatus] + lc4Cer [Golgi apparatus] + UDP [Golgi apparatus]. (No1), encoded by B3GALT5.
- GDP-L-fucose + lc4Cer -> pmet_HMR_8262 in the Golgi apparatus. (arm), encoded by FUT1 or FUT2.
- 2.6558e-08 prot_P19526 [extracellular] + pmet_HMR_8262 [Golgi apparatus] -> GDP [Golgi apparatus] + H+ [Golgi apparatus] + type I H glycolipid [Golgi apparatus]. (No1), encoded by FUT1.
- type I H glycolipid + UDP-N-acetyl-D-galactosamine -> H+ + type I A glycolipid + UDP in the Golgi apparatus. HMR_8263, encoded by ABO.
- GDP-L-fucose [Golgi apparatus] + type I A glycolipid [Golgi apparatus] + 3.4636e-05 prot_P21217 [extracellular] -> fucacgalfucgalacglcgalgluside heparan sulfate [Golgi apparatus] + GDP [Golgi apparatus] + H+ [Golgi apparatus]. (No1), encoded by FUT3.
- type I H glycolipid + UDP-galactose -> H+ + type I B glycolipid + UDP in the Golgi apparatus. HMR_8267 (EC 2.4.1.40), encoded by ABO.
- GDP-L-fucose [Golgi apparatus] + type I B glycolipid [Golgi apparatus] + 3.4636e-05 prot_P21217 [extracellular] -> fucgalfucgalacglcgalgluside heparan sulfate [Golgi apparatus] + GDP [Golgi apparatus] + H+ [Golgi apparatus]. (No1), encoded by FUT3.
- GDP-L-fucose [Golgi apparatus] + type I H glycolipid [Golgi apparatus] + 3.4636e-05 prot_P21217 [extracellular] -> GDP [Golgi apparatus] + glycolipid [Golgi apparatus] + H+ [Golgi apparatus]. (No1), encoded by FUT3.
- GDP-L-fucose [Golgi apparatus] + type I H glycolipid [Golgi apparatus] + 3.4636e-05 prot_P21217 [extracellular] -> GDP [Golgi apparatus] + H+ [Golgi apparatus] + Leb Glycolipid [Golgi apparatus]. Fucosyltransferase 3 (Galactoside 3 (4)-L-Fucosyltransferase, Lewis Blood Group Included) 1 (No1), encoded by FUT3.
- 0.039683 prot_Q10981 [extracellular] + pmet_HMR_8262 [Golgi apparatus] -> GDP [Golgi apparatus] + H+ [Golgi apparatus] + type I H glycolipid [Golgi apparatus]. (No2), encoded by FUT2.
- CMP-N-acetylneuraminate + lc4Cer -> pmet_HMR_8318 in the Golgi apparatus. (arm), encoded by ST3GAL4 or ST3GAL3.
- 0.00047081 prot_Q11206 [extracellular] + pmet_HMR_8318 [Golgi apparatus] -> acngalacglcgalgluside heparan sulfate [Golgi apparatus] + CMP [Golgi apparatus] + H+ [Golgi apparatus]. (No1), encoded by ST3GAL4.
- acngalacglcgalgluside heparan sulfate [Golgi apparatus] + GDP-L-fucose [Golgi apparatus] + 3.4636e-05 prot_P21217 [extracellular] -> GDP [Golgi apparatus] + H+ [Golgi apparatus] + IV3Neu5Ac,III4Fuc-Lc4Cer [Golgi apparatus]. (No1), encoded by FUT3.
- 8.6806e-06 prot_Q11203 [extracellular] + pmet_HMR_8318 [Golgi apparatus] -> acngalacglcgalgluside heparan sulfate [Golgi apparatus] + CMP [Golgi apparatus] + H+ [Golgi apparatus]. (No2), encoded by ST3GAL3.
- lc3Cer [Golgi apparatus] + UDP-galactose [Golgi apparatus] + 0.0015694 prot_Q9Y2A9 [extracellular] -> H+ [Golgi apparatus] + lactoneotetraosylceramide [Golgi apparatus] + UDP [Golgi apparatus]. (No1), encoded by B3GNT3.
- lactoneotetraosylceramide [Golgi apparatus] + UDP-N-acetylglucosamine [Golgi apparatus] + 0.0015694 prot_Q9NY97 [extracellular] -> H+ [Golgi apparatus] + nLc5Cer [Golgi apparatus] + UDP [Golgi apparatus]. (No1), encoded by B3GNT2.
- nLc5Cer [Golgi apparatus] + UDP-galactose [Golgi apparatus] + 0.0015694 prot_Q9Y2A9 [extracellular] -> H+ [Golgi apparatus] + nLc6Cer [cytosol] + UDP [Golgi apparatus]. (No1), encoded by B3GNT3.
- nLc5Cer [Golgi apparatus] + UDP-galactose [Golgi apparatus] + 0.0015694 prot_Q9Y2A9 [extracellular] -> H+ [Golgi apparatus] + nLc6Cer [Golgi apparatus] + UDP [Golgi apparatus]. UDP-GlcNac:Betagal Beta-1, 3-N-Acetylglucosaminyltransferase 3, Golgi Apparatus (No1), encoded by B3GNT3.
- GDP-L-fucose + nLc6Cer -> pmet_HMR_8291 in the Golgi apparatus. (arm), encoded by FUT1 or FUT2.
- 2.6558e-08 prot_P19526 [extracellular] + pmet_HMR_8291 [Golgi apparatus] -> GDP [Golgi apparatus] + H+ [Golgi apparatus] + VI2Fuc-nLc6 [Golgi apparatus]. (No1), encoded by FUT1.
- UDP-N-acetyl-D-galactosamine + VI2Fuc-nLc6 -> acgalfucgalacglcgal14acglcgalgluside heparan sulfate + H+ + UDP in the Golgi apparatus. HMR_8292 (EC 2.4.1.40), encoded by ABO.
- acgalfucgalacglcgal14acglcgalgluside heparan sulfate [Golgi apparatus] + UDP-galactose [Golgi apparatus] + 0.0015694 prot_Q9Y2A9 [extracellular] -> galacgalfucgalacglcgal14acglcgalgluside heparan sulfate [Golgi apparatus] + H+ [Golgi apparatus] + UDP [Golgi apparatus]. (No1), encoded by B3GNT3.
- galacgalfucgalacglcgal14acglcgalgluside heparan sulfate + GDP-L-fucose -> pmet_HMR_8294 in the Golgi apparatus. (arm), encoded by FUT1 or FUT2.
- 2.6558e-08 prot_P19526 [extracellular] + pmet_HMR_8294 [Golgi apparatus] -> fucgalacgalfucgalacglcgal14acglcgalgluside heparan sulfate [Golgi apparatus] + GDP [Golgi apparatus] + H+ [Golgi apparatus]. (No1), encoded by FUT1.
- fucgalacgalfucgalacglcgal14acglcgalgluside heparan sulfate + UDP-N-acetyl-D-galactosamine -> H+ + type IIIAb + UDP in the Golgi apparatus. HMR_8295 (EC 2.4.1.40), encoded by ABO.
- 0.039683 prot_Q10981 [extracellular] + pmet_HMR_8294 [Golgi apparatus] -> fucgalacgalfucgalacglcgal14acglcgalgluside heparan sulfate [Golgi apparatus] + GDP [Golgi apparatus] + H+ [Golgi apparatus]. (No2), encoded by FUT2.
- UDP-galactose + VI2Fuc-nLc6 -> galfucgalacglcgal14acglcgalgluside heparan sulfate + H+ + UDP in the Golgi apparatus. HMR_8298 (EC 2.4.1.40), encoded by ABO.
- 0.039683 prot_Q10981 [extracellular] + pmet_HMR_8291 [Golgi apparatus] -> GDP [Golgi apparatus] + H+ [Golgi apparatus] + VI2Fuc-nLc6 [Golgi apparatus]. (No2), encoded by FUT2.
- nLc6Cer [Golgi apparatus] + UDP-N-acetylglucosamine [Golgi apparatus] + 0.0015694 prot_Q9NY97 [extracellular] -> H+ [Golgi apparatus] + nLc7Cer [Golgi apparatus] + UDP [Golgi apparatus]. (No1), encoded by B3GNT2.
- nLc7Cer [Golgi apparatus] + UDP-galactose [Golgi apparatus] + 0.0015694 prot_Q9Y2A9 [extracellular] -> H+ [Golgi apparatus] + nLc8Cer [Golgi apparatus] + UDP [Golgi apparatus]. (No1), encoded by B3GNT3.
- nLc6Cer [Golgi apparatus] + UDP-N-acetylglucosamine [Golgi apparatus] + 0.003781 prot_Q8N0V5 [extracellular] -> G00077 [Golgi apparatus] + H+ [Golgi apparatus] + UDP [Golgi apparatus]. (No1), encoded by GCNT2.
- G00077 [Golgi apparatus] + UDP-galactose [Golgi apparatus] + 0.0015694 prot_Q9Y2A9 [extracellular] -> H+ [cytosol] + iso-nLc8Cer [cytosol] + UDP [Golgi apparatus]. (No1), encoded by B3GNT3.
- G00077 [Golgi apparatus] + UDP-galactose [Golgi apparatus] + 0.0015694 prot_Q9Y2A9 [extracellular] -> H+ [Golgi apparatus] + UDP [Golgi apparatus] + I-Antigen [Golgi apparatus]. UDP-GlcNac:Betagal Beta-1, 3-N-Acetylglucosaminyltransferase 3, Golgi Apparatus (No1), encoded by B3GNT3.
- 2 GDP-L-fucose [Golgi apparatus] + I-Antigen [Golgi apparatus] + 2.6558e-08 prot_P19526 [extracellular] -> fucfucgalacglcgalacglcgal14acglcgalgluside heparan sulfate [Golgi apparatus] + 2 GDP [Golgi apparatus] + 2 H+ [Golgi apparatus]. Galactoside 2-Alpha-L-Fucosyltransferase 1 (No1), encoded by FUT1.
- fucfucgalacglcgalacglcgal14acglcgalgluside heparan sulfate + 2 UDP-galactose -> galgalfucfucgalacglcgalacglcgal14acglcgalgluside heparan sulfate + 2 H+ + 2 UDP in the Golgi apparatus. HMR_8302 (EC 2.4.1.40), encoded by ABO.
- CMP-N-acetylneuraminate [Golgi apparatus] + nLc6Cer [Golgi apparatus] + 0.00047081 prot_Q9Y274 [extracellular] -> CMP [Golgi apparatus] + H+ [Golgi apparatus] + VI3NeuAc-nLc6Cer [Golgi apparatus]. (No1), encoded by ST3GAL6.
- GDP-L-fucose + lactoneotetraosylceramide -> pmet_HMR_8280 in the Golgi apparatus. (arm), encoded by FUT1 or FUT2.
- 2.6558e-08 prot_P19526 [extracellular] + pmet_HMR_8280 [Golgi apparatus] -> GDP [Golgi apparatus] + H+ [Golgi apparatus] + type II H glycolipid [Golgi apparatus]. (No1), encoded by FUT1.
- type II H glycolipid + UDP-galactose -> galfuc12gal14acglcgalgluside heparan sulfate + H+ + UDP in the Golgi apparatus. HMR_8281 (EC 2.4.1.40), encoded by ABO.
- type II H glycolipid + UDP-N-acetyl-D-galactosamine -> acgalfuc12gal14acglcgalgluside heparan sulfate + H+ + UDP in the Golgi apparatus. HMR_8284 (EC 2.4.1.40), encoded by ABO.
- acgalfuc12gal14acglcgalgluside heparan sulfate [Golgi apparatus] + UDP-galactose [Golgi apparatus] + 0.0015694 prot_Q9Y2A9 [extracellular] -> galacgalfuc12gal14acglcgalgluside heparan sulfate [Golgi apparatus] + H+ [Golgi apparatus] + UDP [Golgi apparatus]. (No1), encoded by B3GNT3.
- galacgalfuc12gal14acglcgalgluside heparan sulfate + GDP-L-fucose -> pmet_HMR_8286 in the Golgi apparatus. (arm), encoded by FUT1 or FUT2.
- 2.6558e-08 prot_P19526 [extracellular] + pmet_HMR_8286 [Golgi apparatus] -> GDP [Golgi apparatus] + H+ [Golgi apparatus] + type III H glycolipid [Golgi apparatus]. (No1), encoded by FUT1.
- type III H glycolipid + UDP-N-acetyl-D-galactosamine -> H+ + type III A glycolipid + UDP in the Golgi apparatus. HMR_8288 (EC 2.4.1.40), encoded by ABO.
- 0.039683 prot_Q10981 [extracellular] + pmet_HMR_8286 [Golgi apparatus] -> GDP [Golgi apparatus] + H+ [Golgi apparatus] + type III H glycolipid [Golgi apparatus]. (No2), encoded by FUT2.
- 0.039683 prot_Q10981 [extracellular] + pmet_HMR_8280 [Golgi apparatus] -> GDP [Golgi apparatus] + H+ [Golgi apparatus] + type II H glycolipid [Golgi apparatus]. (No2), encoded by FUT2.
- CMP-N-acetylneuraminate [Golgi apparatus] + lactoneotetraosylceramide [Golgi apparatus] + 0.00047081 prot_Q9Y274 [extracellular] -> CMP [Golgi apparatus] + H+ [Golgi apparatus] + sialyl-3-paragloboside [Golgi apparatus]. (No1), encoded by ST3GAL6.